Proteins, peptides and amino acids metabolism in Saccharomyces cerevisiae S288C
Subsystem of iFF708 (Sophlechim/Modelagem-in-silico-de-plataformas-microbianas-em-escala-gen-mica), a genome-scale metabolic model of Saccharomyces cerevisiae S288C. It holds 3 reactions and 3 genes.

- myristoyl-CoA_C35H62N7O17P3S + glycylpeptide_C4H7N2O3R => coenzyme A_C21H36N7O16P3S + N-tetradecanoylglycylpeptide_C18H33N2O4R in the cytosol. Glycylpeptide N-tetradecanoyltransferase (EC 2.3.1.97), encoded by NMT1.
- acetyl-CoA_C23H38N7O17P3S + peptide => Nalpha-acetylpeptide + coenzyme A_C21H36N7O16P3S in the cytosol. N-terminal acetyltransferase A complex subunit NAT1 (EC 2.3.1.88), encoded by NAT1.
- acetyl-CoA_C23H38N7O17P3S + peptide => Nalpha-acetylpeptide + coenzyme A_C21H36N7O16P3S in the cytosol. N-terminal acetyltransferase 2 (EC 2.3.1.88), encoded by NAT2.

Genes: NMT1, NAT1, NAT2